Pathway: Nitrogen metabolism - Cedecea neteri M006
KEGG pathway cem00910
Organism: Cedecea neteri M006 (Prokaryotes > Bacteria > Enterobacteria > Cedecea)
Derived from the reference map by orthology, which does not show that the pathway is active here.
Class: Metabolism > Energy metabolism

Dissimilatory nitrate reduction, nitrate => ammonia (module M00530, complete in this genome):
1. Nitrate => Nitrite. Nitrite + Acceptor + H2O <=> Nitrate + Reduced acceptor (R00798, EC 1.7.99.-). Catalysed by nitrate reductase / nitrite oxidoreductase, alpha subunit: narZ (LH23_18550); nitrate reductase / nitrite oxidoreductase, beta subunit: narH (LH23_18545); nitrate reductase gamma subunit: narI (LH23_18535); nitrate reductase (cytochrome): LH23_22420; nitrate reductase (cytochrome), electron transfer subunit: napB (LH23_22415). Alternatively: Nitrate + Hydroquinone <=> Nitrite + Quinone + H2O (R09497, EC 1.7.5.1). Catalysed by nitrate reductase / nitrite oxidoreductase, alpha subunit: narZ; nitrate reductase / nitrite oxidoreductase, beta subunit: narH; nitrate reductase gamma subunit: narI. Alternatively: 2 Ferrocytochrome + Nitrate <=> 2 Ferricytochrome + Nitrite + H2O (R03071, EC 1.9.6.1). Catalysed by nitrate reductase (cytochrome): LH23_22420.
2. Nitrite => Ammonia. Ammonia + 3 NAD+ + 2 H2O <=> Nitrite + 3 NADH + 3 H+ (R00787, EC 1.7.1.15). Catalysed by nitrite reductase (NADH) large subunit: LH23_03660; nitrite reductase (NADH) small subunit: nirD (LH23_03665).

Further reactions:
- Carbamoyl phosphate => Carbamate. ATP + Carbamate <=> ADP + Carbamoyl phosphate (R01395, EC 2.7.2.2). Catalysed by carbamate kinase: LH23_02625, LH23_17450.
- Ammonia => L-Glutamine. ATP + L-Glutamate + Ammonia <=> ADP + Orthophosphate + L-Glutamine (R00253, EC 6.3.1.2). Catalysed by glutamine synthetase: glnA (LH23_05430).
- L-Glutamate <=> Ammonia. L-Glutamate + NADP+ + H2O <=> 2-Oxoglutarate + Ammonia + NADPH + H+ (R00248, EC 1.4.1.13, 1.4.1.4). Catalysed by glutamate dehydrogenase (NADP+): LH23_10425; glutamate synthase (NADPH) large chain: gltB (LH23_03030); glutamate synthase (NADPH) small chain: LH23_03035.
- L-Glutamine => L-Glutamate. 2 L-Glutamate + NADP+ <=> L-Glutamine + 2-Oxoglutarate + NADPH + H+ (R00114, EC 1.4.1.13). Catalysed by glutamate synthase (NADPH) large chain: gltB; glutamate synthase (NADPH) small chain: LH23_03035.
- CO2 => HCO3-. HCO3- + H+ <=> CO2 + H2O (R10092, EC 4.2.1.1). Catalysed by carbonic anhydrase: LH23_09110, LH23_18775.
- Hydroxylamine => Ammonia. Ammonia + NAD+ + H2O <=> Hydroxylamine + NADH + H+ (R00143, EC 1.7.99.1). Catalysed by hydroxylamine reductase: LH23_12610.
- 2-Nitropropane => Nitrite. Ethylnitronate + Oxygen + Reduced FMN <=> Acetaldehyde + Nitrite + FMN + H2O (R00025, EC 1.13.12.16). Catalysed by nitronate monooxygenase: LH23_17255.

Other genes on the map:
- LH23_18555: nitrate/nitrite transporter NarK [K02575]

Modules complete in this genome:
- Dissimilatory nitrate reduction, nitrate => ammonia (M00530)
